Exchange and demand reactions in Mycoplasmoides pneumoniae 39443
Subsystem of 1263761.3 (emmamglass/PATHGENN), a genome-scale metabolic model of Mycoplasmoides pneumoniae 39443. It holds 52 reactions.

Boundary reactions, extracellular, both ways: Cl-; 2-Oxoglutarate; Folate; Malonate; K+; L-Tyrosine; Sulfate; Pyridoxol; Na+; D-Fructose; Phosphate; L-Methionine; L-Threonine; L-Phenylalanine; Nicotinamide; L-Valine; L-Leucine; PAN; BIOT; L-Histidine; Fe2+; Thiamin; Mg; Deoxyadenosine; Riboflavin; L-Tryptophan; L-Cysteine; Uracil; Mn2+; Isocitrate; L-Proline; L-Asparagine; Nitrate; Ca2+; Oxalate; L-Alanine; Co2+; Formate; Deoxycytidine; Citrulline; H+; H2O; L-Arginine; L-Aspartate; L-Glutamine; L-Glutamate; Glycine; L-Isoleucine; L-Lysine; L-Serine; D-Glucose.

Boundary reactions, cytosol, leaves the system: Biomass.